A KEGG organism pathway
Organism: Pseudoalteromonas sp. APM04 (Prokaryotes > Bacteria > other Gammaproteobacteria > Pseudoalteromonas)
Genes are placed on KEGG's reference pathway by orthology. The organism may not use every step.
Only part of this genome's gene assignments is listed here.

## Reactions
  GTP => 2,5-Diamino-6-(5-phospho-D-ribosylamino)pyrimidin-4(3H)-one. GTP + 4 H2O <=> Formate + 2,5-Diamino-6-(5-phospho-D-ribosylamino)pyrimidin-4(3H)-one + 2 Orthophosphate (R00425, EC 3.5.4.25). Catalysed by 3,4-dihydroxy 2-butanone 4-phosphate synthase / GTP cyclohydrolase II: ribBA (MTP24_12600).
  7-Carboxy-7-carbaguanine => 7-Cyano-7-carbaguanine. 2 ATP + Ammonia + 7-Carboxy-7-carbaguanine <=> 2 AMP + 2 Diphosphate + 7-Cyano-7-carbaguanine (R09978, EC 6.3.4.20). Catalysed by 7-cyano-7-deazaguanine synthase: queC (MTP24_06055).
  Chorismate => 4-Amino-4-deoxychorismate. Chorismate + L-Glutamine <=> 4-Amino-4-deoxychorismate + L-Glutamate (R01716, EC 2.6.1.85). Catalysed by para-aminobenzoate synthetase component I: pabB (MTP24_06290).

Name of this pathway: Folate biosynthesis - Pseudoalteromonas sp. APM04
KEGG pathway psad00790
Class: Metabolism > Metabolism of cofactors and vitamins
